De Novo Triacylglycerol Biosynthesis TG(22:0/a-21:0/i-16:0) (SMP0109967, PW111010)

Organism: Bos taurus
Category: Metabolic

Reactions and transport
1. NADH + Dihydroxyacetone phosphate + Hydrogen Ion => NAD + Glycerol 3-phosphate; enzyme: Glycerol-3-phosphate dehydrogenase [NAD(+)], cytoplasmic (GPD1)
2. Docosanoyl-CoA + Glycerol 3-phosphate => Coenzyme A + LPA(22:0/0:0); enzyme: Dihydroxyacetone phosphate acyltransferase (GNPAT)
3. Transport: LPA(22:0/0:0) [Mitochondrial Outer Membrane] => LPA(22:0/0:0) [Endoplasmic Reticulum Membrane]
4. Anteisoheneicosanoyl-CoA + LPA(22:0/0:0) => Coenzyme A + PA(22:0/a-21:0); enzyme: 1-acyl-sn-glycerol-3-phosphate acyltransferase alpha (AGPAT1)
5. Water + PA(22:0/a-21:0) => DG(22:0/a-21:0/0:0) + Phosphate; enzyme: Lipin 1 (LPIN1)
6. DG(22:0/a-21:0/0:0) + Isohexadecanoyl-CoA => Coenzyme A + TG(22:0/a-21:0/i-16:0); enzyme: Diacylglycerol O-acyltransferase 1 (DGAT1)

Linked pathways
Glycolysis via Dihydroxyacetone phosphate

Proteins
Glycerol-3-phosphate dehydrogenase [NAD(+)], cytoplasmic (GPD1, Q5EA88); Dihydroxyacetone phosphate acyltransferase (GNPAT, A4IF87); Lipin 1 (LPIN1, E1BPE8); Diacylglycerol O-acyltransferase 1 (DGAT1, Q8MK44); 1-acyl-sn-glycerol-3-phosphate acyltransferase alpha (AGPAT1, Q95JH2)

Metabolites
Anteisoheneicosanoyl-CoA; Coenzyme A; DG(22:0/a-21:0/0:0); Dihydroxyacetone phosphate; Docosanoyl-CoA; Glycerol 3-phosphate; Hydrogen Ion; Isohexadecanoyl-CoA; LPA(22:0/0:0); NAD; NADH; PA(22:0/a-21:0); Phosphate; TG(22:0/a-21:0/i-16:0); Water

Description
A triglyceride (TG, triacylglycerol, TAG, or triacylglyceride) is an ester derived from glycerol and three fatty acids. Triglycerides are the main constituents of body fat in humans and other animals, as well as vegetable fat. They are also present in the blood to enable the bidirectional transference of adipose fat and blood glucose from the liver, and are a major component of human skin oils (Wikipedia). De novo biosynthesis of triglycerides is also known as the phosphatidic acid pathway, and it is mainly associated with the liver and adipose tissue. All membrane-localized enzymes are coloured dark green in the image. First, dihydroxyacetone phosphate (or glycerone phosphate) from glycolysis is used by the cytosolic enzyme glycerol-3-phosphate dehydrogenase [NAD(+)] to synthesize sn-glycerol 3-phosphate. Second, the mitochondrial outer membrane enzyme glycerol-3-phosphate acyltransferase esterifies an acyl-group to the sn-1 position of sn-glycerol 3-phosphate to form 1-acyl-sn-glycerol 3-phosphate (lysophosphatidic acid or LPA). The next three steps are localized to the endoplasmic reticulum membrane. The enzyme 1-acyl-sn-glycerol-3-phosphate acyltransferase converts LPA into phosphatidic acid (1,2-diacyl-sn-glycerol 3-phosphate) by esterifying an acyl-group to the sn-2 position of the glycerol backbone. Next, magnesium-dependent phosphatidate phosphatase catalyzes the conversion of phosphatidic acid into diacylglycerol. Last, the enzyme diacylglycerol O-acyltransferase synthesizes triacylglycerol from diacylglycerol and a fatty acyl-CoA.